Cardiolipin Biosynthesis CL(i-15:0/i-15:0/i-16:0/18:2(9Z,11Z)) (PW451701)

Organism: Homo sapiens
Category: Metabolic

Summary:
Cardiolipin (CL) is an important component of the inner mitochondrial membrane where it constitutes about 20% of the total lipid composition. It is essential for the optimal function of numerous enzymes that are involved in mitochondrial energy metabolism (Wikipedia). Cardiolipin biosynthesis occurs mainly in the mitochondria, but there also exists an alternative synthesis route for CDP-diacylglycerol that takes place in the endoplasmic reticulum. This second route may supplement this pathway. All membrane-localized enzymes are coloured dark green in the image. First, dihydroxyacetone phosphate (or glycerone phosphate) from glycolysis is used by the cytosolic enzyme glycerol-3-phosphate dehydrogenase [NAD(+)] to synthesize sn-glycerol 3-phosphate. Second, the mitochondrial outer membrane enzyme glycerol-3-phosphate acyltransferase esterifies an acyl-group to the sn-1 position of sn-glycerol 3-phosphate to form 1-acyl-sn-glycerol 3-phosphate (lysophosphatidic acid or LPA). Third, the enzyme 1-acyl-sn-glycerol-3-phosphate acyltransferase converts LPA into phosphatidic acid (PA or 1,2-diacyl-sn-glycerol 3-phosphate) by esterifying an acyl-group to the sn-2 position of the glycerol backbone. PA is then transferred to the inner mitochondrial membrane to continue cardiolipin synthesis. Fourth, magnesium-dependent phosphatidate cytidylyltransferase catalyzes the conversion of PA into CDP-diacylglycerol. Fifth, CDP-diacylglycerol--glycerol-3-phosphate 3-phosphatidyltransferase synthesizes phosphatidylglycerophosphate (PGP). Sixth, phosphatidylglycerophosphatase and protein-tyrosine phosphatase dephosphorylates PGP to form phosphatidylglycerol (PG). Last, cardiolipin synthase catalyzes the synthesis of cardiolipin by transferring a phosphatidyl group from a second CDP-diacylglycerol to PG. It requires a divalent metal cation cofactor.

Reactions among these elements:
1. Dihydroxyacetone phosphate + NADH => Glycerol 3-phosphate + NAD; catalysed by Glycerol-3-phosphate dehydrogenase [NAD(+)], cytoplasmic (GPD1)
2. Isopentadecanoyl-CoA + Glycerol 3-phosphate => Coenzyme A + LysoPA(i-15:0/0:0); catalysed by Glycerol-3-phosphate acyltransferase

Proteins:
Glycerol-3-phosphate dehydrogenase [NAD(+)], cytoplasmic (GPD1, P21695); 1-Acyl-sn-glycerol-3-phosphate acyltransferase epsilon (AGPAT5, Q9NUQ2); Phosphatidate cytidylyltransferase 2 (CDS2, O95674); CDP-diacylglycerol--glycerol-3-phosphate 3-phosphatidyltransferase, mitochondrial (PGS1, Q32NB8); Phosphatidylglycerophosphatase and protein-tyrosine phosphatase 1 (PTPMT1, Q8WUK0); Cardiolipin synthase (CRLS1, Q9UJA2); Glycerol-3-phosphate acyltransferase

Genes in the diagram:
GPAM

Metabolites:
CDP-DG(i-15:0/i-15:0); CDP-DG(i-16:0/18:2(9Z,11Z)); Coenzyme A; Cytidine monophosphate; Cytidine triphosphate; Dihydroxyacetone phosphate; Glycerol 3-phosphate; Hydrogen Ion; Isopentadecanoyl-CoA; LysoPA(i-15:0/0:0); NAD; NADH; PA(i-15:0/i-15:0); PG(16:0/16:0); Phosphate; Pyrophosphate; Water

References:
PMID 16678169, PMID 21173190, PMID 22409430, PMID 16460752